One subsystem of MCF-7 (SysBioChalmers/EnzymeConstrained_humanModels), a genome-scale metabolic model of Homo sapiens: 8 reactions and 3 genes.

1. (No1)
   biocytin + H2O + 0.000724638 prot_P43251 → biotin + lysine  (extracellular)
   Genes: BTD

2. HMR_7669
   m00185c + lysine → apoC-lys + H2O  (cytosol)

3. (No1)
   apoC-lys [cytosol] + biotinyl-5-AMP [cytosol] + 0.163399 prot_P50747 [extracellular] → AMP [cytosol] + apoC-lys [cytosol]
   Genes: HLCS

4. HMR_7671, EC 3.4.-.-
   apoC-lys + H2O → m00185c + biocytin  (cytosol)

5. (No1)
   biocytin [cytosol] + H2O [cytosol] + 0.000724638 prot_P43251 [extracellular] → biotin [cytosol] + lysine [cytosol]
   Genes: BTD

6. (No1)
   ATP [cytosol] + biotin [cytosol] + 6.17284e-10 prot_P50747 [extracellular] → biotinyl-5-AMP [cytosol] + PPi [cytosol]
   Genes: HLCS

7. (No1)
   apoC-lys [cytosol] + ATP [cytosol] + HCO3- [cytosol] + 0.00179211 prot_O00763 [extracellular] → ADP [cytosol] + carboxybiotin-carboxyl-carrier [cytosol] + Pi [cytosol]
   Genes: ACACB

8. (No1)
   acetyl-CoA [cytosol] + carboxybiotin-carboxyl-carrier [cytosol] + H+ [cytosol] + 2.35405e-05 prot_O00763 [extracellular] → apoC-lys [cytosol] + malonyl-CoA [cytosol]
   Genes: ACACB

Genes: BTD, HLCS, ACACB

Subsystem: Biotin metabolism